Organism: Edwardsiella tarda ATCC 23685
Category: Metabolite Pathway / Metabolic
Propagated by homology from SMP0002119

## Summary
Lipoate is an essential cofactor for key enzymes of oxidative metabolism. Mechanism of lipoate biosynthesis is similar to biotin biosynthesis. Octanoyltransferase facilitates the tranfer of octanoate moiety from octanoate-ACP to particular lysyl residues in lipoate-dependent enzymes. This process regenerates the acyl-carrier in the process, and create an octanylated domains in lipoate-dependent enzymes. Lipoyl synthase combines with S-adenosyl-L-methionine to generate an active lipoylated domain by converting the octanoyl side chain to an active lipoyl. Lipoyl synthase also split S-Adenosyl methionine (AdoMet) into 5'-deoxyadenosyl radical (later becomes 5'-deoxyadenosine by abstracting a hydrogen from a C-H bond) and L-methionine. L-methionine will undergo S-Adenosyl-L-Methionine Biosynthesis.

Pathway: Lipoate Biosynthesis and Incorporation I (SMP0315148, PW320811)